Cardiolipin Biosynthesis CL(18:0/22:5(4Z,7Z,10Z,13Z,16Z)/20:4(5Z,8Z,11Z,14Z)/18:0) (SMP0078502, PW079518)

Organism: Bos taurus
Category: Metabolic

Description
Cardiolipin (CL) is an important component of the inner mitochondrial membrane where it constitutes about 20% of the total lipid composition. It is essential for the optimal function of numerous enzymes that are involved in mitochondrial energy metabolism. (Wikipedia) Cardiolipin biosynthesis occurs mainly in the mitochondria, but there also exists an alternative synthesis route for CDP-diacylglycerol that takes place in the endoplasmic reticulum. This second route may supplement this pathway. All membrane-localized enzymes are coloured dark green in the image. First, dihydroxyacetone phosphate (or glycerone phosphate) from glycolysis is used by the cytosolic enzyme glycerol-3-phosphate dehydrogenase [NAD(+)] to synthesize sn-glycerol 3-phosphate. Second, the mitochondrial outer membrane enzyme glycerol-3-phosphate acyltransferase esterifies an acyl-group to the sn-1 position of sn-glycerol 3-phosphate to form 1-acyl-sn-glycerol 3-phosphate (lysophosphatidic acid or LPA). Third, the enzyme 1-acyl-sn-glycerol-3-phosphate acyltransferase converts LPA into phosphatidic acid (PA or 1,2-diacyl-sn-glycerol 3-phosphate) by esterifying an acyl-group to the sn-2 position of the glycerol backbone. PA is then transferred to the inner mitochondrial membrane to continue cardiolipin synthesis. Fourth, magnesium-dependent phosphatidate cytidylyltransferase catalyzes the conversion of PA into CDP-diacylglycerol. Fifth, CDP-diacylglycerol--glycerol-3-phosphate 3-phosphatidyltransferase synthesizes phosphatidylglycerophosphate (PGP). Sixth, phosphatidylglycerophosphatase and protein-tyrosine phosphatase dephosphorylates PGP to form phosphatidylglycerol (PG). Last, cardiolipin synthase catalyzes the synthesis of cardiolipin by transferring a phosphatidyl group from a second CDP-diacylglycerol to PG. It requires a divalent metal cation cofactor.

Reactions
1. NADH + Dihydroxyacetone phosphate + Hydrogen Ion => NAD + Glycerol 3-phosphate; enzyme: Glycerol-3-phosphate dehydrogenase [NAD(+)], cytoplasmic (GPD1)
2. Stearoyl-CoA + Glycerol 3-phosphate => Coenzyme A + LPA(18:0/0:0); enzyme: Dihydroxyacetone phosphate acyltransferase (GNPAT)
3. Osbondoyl-CoA + LPA(18:0/0:0) => Coenzyme A + PA(18:0/22:5(4Z,7Z,10Z,13Z,16Z)); enzyme: 1-acyl-sn-glycerol-3-phosphate acyltransferase delta (AGPAT4)
4. Transport: PA(18:0/22:5(4Z,7Z,10Z,13Z,16Z)) [Mitochondrial Outer Membrane] => PA(18:0/22:5(4Z,7Z,10Z,13Z,16Z)) [Mitochondrial Inner Membrane]
5. Cytidine triphosphate + PA(18:0/22:5(4Z,7Z,10Z,13Z,16Z)) => CDP-DG(18:0/22:5(4Z,7Z,10Z,13Z,16Z)) + Pyrophosphate; enzyme: Phosphatidate cytidylyltransferase 2 (CDS2); EC 2.7.7.41
6. CDP-DG(18:0/22:5(4Z,7Z,10Z,13Z,16Z)) + Glycerol 3-phosphate => Cytidine monophosphate + PGP(18:0/22:5(4Z,7Z,10Z,13Z,16Z)); enzyme: CDP-diacylglycerol--glycerol-3-phosphate 3-phosphatidyltransferase, mitochondrial (PGS1); EC 2.7.8.5
7. Water + PGP(18:0/22:5(4Z,7Z,10Z,13Z,16Z)) => PG(18:0/22:5(4Z,7Z,10Z,13Z,16Z)) + Phosphate; enzyme: Protein tyrosine phosphatase, mitochondrial 1 (PTPMT1)
8. CDP-DG(20:4(5Z,8Z,11Z,14Z)/18:0) + PG(18:0/22:5(4Z,7Z,10Z,13Z,16Z)) => Cytidine monophosphate + CL(18:0/22:5(4Z,7Z,10Z,13Z,16Z)/20:4(5Z,8Z,11Z,14Z)/18:0); enzyme: CRLS1 protein (CRLS1)

Linked pathways
Glycolysis via Dihydroxyacetone phosphate

Proteins
Glycerol-3-phosphate dehydrogenase [NAD(+)], cytoplasmic (GPD1, Q5EA88); Phosphatidate cytidylyltransferase 2 (CDS2, A0JNC1); Dihydroxyacetone phosphate acyltransferase (GNPAT, A4IF87); CDP-diacylglycerol--glycerol-3-phosphate 3-phosphatidyltransferase, mitochondrial (PGS1, Q2KJ28); CRLS1 protein (CRLS1, A5PJS7); Protein tyrosine phosphatase, mitochondrial 1 (PTPMT1, Q2NKZ7); 1-acyl-sn-glycerol-3-phosphate acyltransferase delta (AGPAT4, Q5E9R2)

Metabolites
CDP-DG(18:0/22:5(4Z,7Z,10Z,13Z,16Z)); CDP-DG(20:4(5Z,8Z,11Z,14Z)/18:0); CL(18:0/22:5(4Z,7Z,10Z,13Z,16Z)/20:4(5Z,8Z,11Z,14Z)/18:0); Coenzyme A; Cytidine monophosphate; Cytidine triphosphate; Dihydroxyacetone phosphate; Glycerol 3-phosphate; Hydrogen Ion; LPA(18:0/0:0); NAD; NADH; Osbondoyl-CoA; PA(18:0/22:5(4Z,7Z,10Z,13Z,16Z)); PG(18:0/22:5(4Z,7Z,10Z,13Z,16Z)); PGP(18:0/22:5(4Z,7Z,10Z,13Z,16Z)); Phosphate; Pyrophosphate; Stearoyl-CoA; Water